AGORA2 Staphylococcus aureus M0154: Purine synthesis
Organism: Staphylococcus aureus M0154
11 reactions and 12 genes.

reaction | equation | compartment | EC | gene rule | PMID
adenylsuccinate lyase | N6-(1,2-Dicarboxyethyl)-AMP ⇌ AMP + Fumarate | cytosol | 4.3.2.2 | UG7_RS04255 | -
adenylosuccinate lyase | (S)-2-[5-Amino-1-(5-phospho-D-ribosyl)imidazole-4-carboxamido]succinate ⇌ 5-Amino-1-(5-Phospho-D-ribosyl)imidazole-4-carboxamide + Fumarate | cytosol | 4.3.2.2 | UG7_RS04255 | -
Phosphoribosylaminoimidazolecarboxamide Formyltransferase | 10-Formyltetrahydrofolate + 5-Amino-1-(5-Phospho-D-ribosyl)imidazole-4-carboxamide ⇌ 5-Formamido-1-(5-phospho-D-ribosyl)imidazole-4-carboxamide + 5,6,7,8-Tetrahydrofolate | cytosol | 2.1.2.3 | 1158512.3.995_12.peg | -
IMP Cyclohydrolase | H2O + IMP ⇌ 5-Formamido-1-(5-phospho-D-ribosyl)imidazole-4-carboxamide | cytosol | 2.1.2.3, 3.5.4.10 | 1158512.3.995_12.peg | -
Glutamine Phosphoribosyldiphosphate Amidotransferase | L-glutamine + H2O + 5-Phospho-alpha-D-ribose 1-diphosphate → L-glutamate + Diphosphate + 5-Phospho-beta-D-ribosylamine | cytosol | 2.4.2.14 | 1158512.3.992.peg | -
phosphoribosylglycinamide synthetase | ATP + Glycine + 5-Phospho-beta-D-ribosylamine → ADP + N1-(5-Phospho-D-ribosyl)glycinamide + H+ + phosphate | cytosol | 6.3.4.13 | 1158512.3.996.peg | -
phosphoribosylglycinamide formyltransferase, irreversible | 10-Formyltetrahydrofolate + N1-(5-Phospho-D-ribosyl)glycinamide → N2-Formyl-N1-(5-phospho-D-ribosyl)glycinamide + H+ + 5,6,7,8-Tetrahydrofolate | cytosol | 2.1.2.2 | 1158512.3.994_3.peg | -
Phosphoribosylformylglycinamidine Synthase | ATP + N2-Formyl-N1-(5-phospho-D-ribosyl)glycinamide + L-glutamine + H2O → ADP + 2-(Formamido)-N1-(5-phospho-D-ribosyl)acetamidine + L-glutamate + H+ + phosphate | cytosol | 6.3.5.3 | 1158512.3.989_7.peg or 1158512.3.990_6.peg or 1158512.3.991_5.peg | -
phosphoribosylaminoimidazole synthase | ATP + 2-(Formamido)-N1-(5-phospho-D-ribosyl)acetamidine → ADP + 5-amino-1-(5-phospho-D-ribosyl)imidazole + 2 H+ + phosphate | cytosol | 6.3.3.1 | 1158512.3.993_8.peg | -
Phosphoribosylaminoimidazole carboxylase | 5-amino-1-(5-phospho-D-ribosyl)imidazole + ATP + Bicarbonate → 5-amino-1-(5-phospho-D-ribosyl)imidazole-4-carboxylate + ADP + H+ + phosphate | cytosol | 4.1.1.21 | 1158512.3.986_22.peg or 1158512.3.987_15.peg | -
phosphoribosylaminoimidazolesuccinocarboxamide synthase | 5-amino-1-(5-phospho-D-ribosyl)imidazole-4-carboxylate + L-aspartate + ATP → (S)-2-[5-Amino-1-(5-phospho-D-ribosyl)imidazole-4-carboxamido]succinate + ADP + H+ + phosphate | cytosol | 6.3.2.6 | 1158512.3.988_10.peg | -